Biosynthesis of siderophore group nonribosomal peptides in Pasteurella multocida (strain Pm70)
Subsystem of Path2Models BMID000000141676, a genome-scale metabolic model of Pasteurella multocida (strain Pm70). It holds 1 reaction and 1 gene.
The model assigns no subsystems; reactions are grouped by the KEGG pathway of their KEGG reaction, so a group may be only a fragment of its pathway. Arrows are two-way because the pipeline did not curate directions.

reaction | equation | compartment | EC | gene rule | PMID
chorismate hydroxymutase | chorismate(2-) <-> isochorismate(2-) | intracellular | 5.4.4.2, 5.4.99.6 | PM0053 | -